Taurine and hypotaurine metabolism in Liberibacter solanacearum (strain CLso-ZC1)
Subsystem of Path2Models BMID000000140591, a genome-scale metabolic model of Liberibacter solanacearum (strain CLso-ZC1). It holds 3 reactions and 5 genes.
The model assigns no subsystems; reactions are grouped by the KEGG pathway of their KEGG reaction, so a group may be only a fragment of its pathway. Arrows are two-way because the pipeline did not curate directions.

reaction | equation | compartment | EC | gene rule | PMID
L-glutamate:NAD+ oxidoreductase (deaminating) | H2O + NAD(+) + L-glutamate <-> H(+) + NADH(2-) + NH4(+) + 2-oxoglutarate | intracellular | 1.4.1.2, 1.4.1.3, 1.4.1.4 | CKC_RS01960 [CKC_02020] or CKC_RS00240 [CKC_00265] or MetaCyc_GHHM_420_MONOMER | -
acetyl-CoA:phosphate acetyltransferase | CoA + acetyl phosphate(2-) <-> acetyl-CoA(4-) + phosphate | intracellular | 2.3.1.8 | MetaCyc_GHHM_1036_MONOMER | -
ATP:acetate phosphotransferase | acetyl phosphate(2-) + ADP <-> acetate + ATP | intracellular | 2.7.2.1, 2.7.2.15 | MetaCyc_GHHM_1058_MONOMER | -